Glucosinolate biosynthesis in Buchnera aphidicola subsp. Acyrthosiphon pisum (strain LL01)
Subsystem of Path2Models BMID000000140757, a genome-scale metabolic model of Buchnera aphidicola subsp. Acyrthosiphon pisum (strain LL01). It holds 3 reactions and 3 genes.
The model assigns no subsystems; reactions are grouped by the KEGG pathway of their KEGG reaction, so a group may be only a fragment of its pathway. Arrows are two-way because the pipeline did not curate directions.

1. L-Isoleucine:2-oxoglutarate aminotransferase (MNXR31743_i), EC 2.6.1.42, 2.6.1.67
   2-oxoglutarate + L-isoleucine zwitterion <-> (S)-3-methyl-2-oxovalerate + L-glutamate  (intracellular)
   Genes: MetaCyc_MONOMER_6016

2. L-Leucine:2-oxoglutarate aminotransferase (MNXR31792_i), EC 2.6.1.42, 2.6.1.6, 2.6.1.67
   4-methyl-2-oxopentanoate + L-glutamate <-> L-leucine zwitterion + 2-oxoglutarate  (intracellular)
   Genes: MetaCyc_MONOMER_6040

3. L-Valine:2-oxoglutarate aminotransferase (MNXR32586_i), EC 2.6.1.42, 2.6.1.6
   3-methyl-2-oxobutanoate + L-glutamate <-> L-valine zwitterion + 2-oxoglutarate  (intracellular)
   Genes: MetaCyc_MONOMER_6028